output (mishakula-group/BioEMMA_article): genome-scale metabolic model of an organism or community that the file does not name (continued)
- itaconate degradation: 4, 2
- oxalate degradation III: 4, 3
- L-homoserine biosynthesis: 4, 3
- sulfate activation for sulfonation: 4, 3
- formaldehyde oxidation II (glutathione-dependent): 4, 3
- assimilatory sulfate reduction III: 4, 4
- L-cysteine biosynthesis VII (from S-sulfo-L-cysteine): 4, 1
- S-methyl-L-methionine cycle: 4, 2
- dimethylsulfoniopropanoate biosynthesis I (Wollastonia): 4, 10
- dimethylsulfoniopropanoate biosynthesis II (Spartina): 4, 10
- L-methionine salvage from L-homocysteine: 4, 3
- seleno-amino acid detoxification and volatilization III: 4, 1
- L-methionine degradation II: 4, 1
- dimethyl sulfide biosynthesis from methionine: 4, 1
- L-phenylalanine degradation II (anaerobic): 4, 10
- L-tyrosine biosynthesis I: 4, 4
- L-phenylalanine biosynthesis II: 4, 4
- beta-alanine degradation I: 4, 4
- myo-inositol degradation I: 4, 4
- coenzyme B biosynthesis: 4, 1
- traumatin and (Z)-3-hexen-1-yl acetate biosynthesis: 4, 3
- erythritol biosynthesis I: 4, 3
- erythritol biosynthesis II: 4, 3
- N-acetylglucosamine degradation I: 4, 3
- sucrose biosynthesis III: 4, 1
- mannitol biosynthesis: 4, 2
- hydrogen sulfide biosynthesis II (mammalian): 4, 2
- GDP-L-fucose biosynthesis I (from GDP-D-mannose): 4, 2
- L-cysteine biosynthesis IX (Trichomonas vaginalis): 4, 4
- putrescine degradation IV: 4, 10
- sedoheptulose bisphosphate bypass: 4, 2
- galactitol degradation: 4, 8
- 5-aminoimidazole ribonucleotide biosynthesis II: 4, 3
- L-alanine biosynthesis I: 4, 2
- L-valine degradation III (oxidative Stickland reaction): 4, 1
- PWY-8184: 4, 1
- L-leucine degradation V (oxidative Stickland reaction): 4, 1
- all-trans-farnesol biosynthesis: 4, 2
- bisabolene biosynthesis (engineered): 4, 2
- tetrahydromethanopterin biosynthesis: 4, 3
- D-arabinose degradation II: 4, 2
- CMP-3-deoxy-D-manno-octulosonate biosynthesis: 4, 5
- maltose degradation: 4, 2
- tetrahydrofolate biosynthesis II: 4, 2
- L-lactaldehyde degradation (anaerobic): 4, 4
- FUCDEGRA-NP: 4, 4
- quinate degradation I: 4, 2
- L-lyxose degradation: 4, 6
- L-lysine degradation XI (mammalian): 4, 3
- L-lysine degradation II (L-pipecolate pathway): 4, 3
- glycine betaine biosynthesis I (Gram-negative bacteria): 4, 9
- choline degradation I: 4, 9
- dibenzofuran degradation: 4, 1
- 2-hydroxybiphenyl degradation: 4, 1
- 2,2'-dihydroxybiphenyl degradation: 4, 1
- C20 prostanoid biosynthesis: 4, 2
- trehalose degradation III: 4, 2
- kojibiose degradation: 4, 2
- ursodeoxycholate biosynthesis (bacteria): 4, 1
- PWY-8254: 4, 1
- 4-nitrophenol degradation II: 4, 9
- 2,4,5-trichlorophenoxyacetate degradation: 4, 9
- 4-hydroxyacetophenone degradation: 4, 8
- coenzyme A biosynthesis III (archaea): 4, 2
- factor 430 biosynthesis: 4, 1
- cob(II)yrinate a,c-diamide biosynthesis I (early cobalt insertion): 4, 1
- heme b biosynthesis V (aerobic): 4, 2
- geraniol and geranial biosynthesis: 4, 1
- coenzyme B/coenzyme M regeneration I (methanophenazine-dependent): 4, 4
- phenyl adenosylcobamide biosynthesis from adenosylcobinamide-GDP: 4, 2
- 4-methylphenyl adenosylcobamide biosynthesis from adenosylcobinamide-GDP: 4, 2
- adenosylcobalamin biosynthesis from adenosylcobinamide-GDP II: 4, 2
- adenosylcobalamin salvage from cobalamin: 4, 1
- cobalamin salvage (eukaryotic): 4, 1
- 1,3-dichlorobenzene degradation: 4, 1
- chlorobenzene degradation: 4, 1
- 1,2-dichlorobenzene degradation: 4, 1
- 1,2,4-trichlorobenzene degradation: 4, 1
- 3-chlorotoluene degradation I: 4, 1
- 2,4-dichlorotoluene degradation: 4, 1
- 2,5-dichlorotoluene degradation: 4, 1
- 3,4-dichlorotoluene degradation: 4, 1
- polymyxin resistance: 4, 3
- heptadecane biosynthesis: 4, 1
- alkane biosynthesis I: 4, 1
- sulfoquinovose degradation I: 4, 5
- methanol oxidation to formaldehyde IV: 3, 1
- pyruvate fermentation to acetate VIII: 3, 14
- fructan biosynthesis: 3, 1
- tetrapyrrole biosynthesis II (from glycine): 3, 3
- ATP biosynthesis: 3, 14
- molybdenum cofactor biosynthesis: 3, 20
- arsenate detoxification I: 3, 30
- ethylene biosynthesis III (microbes): 3, 3
- coenzyme A biosynthesis II (eukaryotic): 3, 3
- polyphosphate metabolism: 3, 4
- ginkgotoxin biosynthesis: 3, 1
- ethylene biosynthesis I (plants): 3, 2
- lactate biosynthesis (archaea): 3, 9
- L-rhamnose degradation II: 3, 9
- protocatechuate degradation I (meta-cleavage pathway): 3, 10
- PWY-8443: 3, 6
- L-serine degradation: 3, 3
- 2-deoxy-D-ribose degradation I: 3, 3
- tetracenomycin C biosynthesis: 3, 3
- curacin A biosynthesis: 3, 3
- acetate conversion to acetyl-CoA: 3, 2
- lupulone and humulone biosynthesis: 3, 2
- colupulone and cohumulone biosynthesis: 3, 2
- adlupulone and adhumulone biosynthesis: 3, 2
- PWY-8328: 3, 2
- acetoacetate degradation (to acetyl CoA): 3, 7
- 2-deoxy-D-ribose degradation II: 3, 7
- L-ornithine biosynthesis II: 3, 2
- L-alanine degradation II (to D-lactate): 3, 3
- L-glutamine biosynthesis I: 3, 1
- glutaminyl-tRNAgln biosynthesis via transamidation: 3, 5
- D-galactarate degradation II: 3, 12
- L-asparagine degradation II: 3, 1
- UDP-alpha-D-galactose biosynthesis: 3, 1
- citrate degradation: 3, 4
- L-threonine degradation II: 3, 2
- UDP-N-acetyl-alpha-D-mannosaminouronate biosynthesis: 3, 1
- glycolate and glyoxylate degradation II: 3, 4
- ectoine biosynthesis: 3, 6
- 3-dehydroquinate biosynthesis II (archaea): 3, 4
- norspermidine biosynthesis: 3, 6
- dipicolinate biosynthesis: 3, 4
- assimilatory sulfate reduction II: 3, 3
- 5,6-dimethylbenzimidazole biosynthesis I (aerobic): 3, 4
- L-ornithine degradation II (Stickland reaction): 3, 3
- thiamine diphosphate biosynthesis II (Bacillus): 3, 2
- thiamine diphosphate biosynthesis I (E. coli): 3, 2
- ascorbate glutathione cycle: 3, 1
- L-homocysteine biosynthesis: 3, 3
- L-tyrosine degradation IV (to 4-methylphenol): 3, 4
- L-tyrosine degradation I: 3, 3
- L-histidine degradation V: 3, 4
- beta-alanine degradation II: 3, 3
- 1,2-dichloroethane degradation: 3, 8
- 4-aminobutanoate degradation I: 3, 9
- nicotine degradation I (pyridine pathway): 3, 8
- 4-aminobutanoate degradation II: 3, 8
- sucrose degradation VII (sucrose 3-dehydrogenase): 3, 2
- sucrose degradation I (sucrose phosphotransferase): 3, 2
- CMP-legionaminate biosynthesis I: 3, 2
- PWY3O-1743: 3, 3
- beta-(1,4)-mannan degradation: 3, 2
- beta-1,4-D-mannosyl-N-acetyl-D-glucosamine degradation: 3, 2
- conversion of succinate to propanoate: 3, 5
- L-cysteine degradation III: 3, 3
- putrescine degradation V: 3, 9
- 2,4-dinitrotoluene degradation: 3, 4
- pyruvate fermentation to propanoate II (acrylate pathway): 3, 1
- reductive acetyl coenzyme A pathway I (homoacetogenic bacteria): 3, 1
- formate assimilation into 5,10-methylenetetrahydrofolate: 3, 1
- formaldehyde oxidation VII (THF pathway): 3, 2
- aliphatic glucosinolate biosynthesis, side chain elongation cycle: 3, 2
- ribose phosphorylation: 3, 2
- pseudouridine degradation: 3, 3
- D-galactonate degradation: 3, 4
- D-glucosaminate degradation: 3, 2
- lactose and galactose degradation I: 3, 8
- L-leucine degradation IV (Stickland reaction): 3, 1
- mono-trans, poly-cis decaprenyl phosphate biosynthesis: 3, 2
- phosphopantothenate biosynthesis III (archaebacteria): 3, 2
- L-serine biosynthesis II: 3, 3
- L-threonine biosynthesis: 3, 2
- 2,3-dihydroxybenzoate biosynthesis: 3, 3
- Rapoport-Luebering glycolytic shunt: 3, 2
- CMP-8-amino-3,8-dideoxy-D-manno-octulosonate biosynthesis: 3, 4
- trehalose biosynthesis IV: 3, 1
- oxalate degradation II: 3, 3
- nicotinate degradation III: 3, 3
- methylglyoxal degradation I: 3, 2
- shikimate degradation I: 3, 1
- PYR-TO-BUT-NADPH: 3, 3
- L-arginine degradation VIII (arginine oxidase pathway): 3, 10
- L-arginine degradation IX (arginine:pyruvate transaminase pathway): 3, 10
- phosphatidylcholine biosynthesis II: 3, 1
- phosphatidylcholine biosynthesis III: 3, 1
- phosphatidylcholine biosynthesis IV: 3, 1
- betalamic acid biosynthesis: 3, 1
- L-lysine degradation IV: 3, 14
- retinoate biosynthesis I: 3, 10
- 4-coumarate degradation (anaerobic): 3, 11
- 4-coumarate degradation (aerobic): 3, 11
- trans-caffeate degradation (aerobic): 3, 11
- fucose degradation: 3, 3
- dTDP-D-desosamine biosynthesis: 3, 5
- dTDP-4-O-demethyl-beta-L-noviose biosynthesis: 3, 5
- dTDP-N-acetylthomosamine biosynthesis: 3, 5
- dTDP-N-acetylviosamine biosynthesis: 3, 5
- dTDP-L-daunosamine biosynthesis: 3, 5
- dTDP-sibirosamine biosynthesis: 3, 5
- allantoin degradation to ureidoglycolate I (urea producing): 3, 1
- (4R)-carvone biosynthesis: 3, 1
- phosphopantothenate biosynthesis II: 3, 1
- gamma-hexachlorocyclohexane degradation: 3, 8
- resorcinol degradation: 3, 8
- 4-sulfocatechol degradation: 3, 8
- chlorosalicylate degradation: 3, 8
- 2,4,6-trichlorophenol degradation: 3, 8
- 4-aminophenol degradation: 3, 8
- gamma-resorcylate degradation II: 3, 8
- gamma-resorcylate degradation I: 3, 8
- L-lysine degradation VI: 3, 1
- biotin biosynthesis from 8-amino-7-oxononanoate I: 3, 3
- cob(II)yrinate a,c-diamide biosynthesis II (late cobalt incorporation): 3, 1
- heme b biosynthesis II (oxygen-independent): 3, 2
- 3,8-divinyl-chlorophyllide a biosynthesis II (anaerobic): 3, 2
- heme b biosynthesis IV (Gram-positive bacteria): 3, 2
- L-ascorbate degradation I (bacterial, anaerobic): 3, 7
- trans-4-hydroxy-L-proline degradation I: 3, 5
- 6-hydroxymethyl-dihydropterin diphosphate biosynthesis II (Methanocaldococcus): 3, 2
- L-selenocysteine biosynthesis I (bacteria): 3, 3
- phytosterol biosynthesis (plants): 3, 1
- 4-amino-2-methyl-5-diphosphomethylpyrimidine biosynthesis: 3, 2
- phosphinothricin tripeptide biosynthesis: 3, 1
- phosalacine biosynthesis: 3, 1
- parathion degradation: 3, 1
- methyl parathion degradation: 3, 1
- paraoxon degradation: 3, 1
- chlorpyrifos degradation: 3, 1
- two-component alkanesulfonate monooxygenase: 3, 3
- menaquinol-8 biosynthesis: 3, 1
- menaquinol-9 biosynthesis: 3, 1
- menaquinol-6 biosynthesis: 3, 1
- menaquinol-4 biosynthesis I: 3, 1
- thioredoxin pathway: 3, 1
- PWY-8275: 3, 1
- lipid A-core biosynthesis (E. coli K-12): 3, 2
- NADH to cytochrome bd oxidase electron transfer II: 3, 18
- glutathione-glutaredoxin redox reactions: 3, 0
- citrate lyase activation: 3, 6
- lipoate biosynthesis and incorporation II: 3, 1
- lipoate salvage I: 3, 1
- lipoate salvage II: 3, 1
- pyruvate to cytochrome bd oxidase electron transfer: 3, 7
- tRNA-uridine 2-thiolation and selenation (bacteria): 3, 4
- sulfoquinovose degradation VI: 3, 4
- NADPH to cytochrome c oxidase via plastocyanin: 2, 2
- arsenate detoxification III (mycothiol): 2, 27
- oleandomycin activation/inactivation: 2, 15
- arsenate detoxification II: 2, 27
- roxarsone degradation I: 2, 27
- PI-ABC-TRANS: 2, 17
- NA-F0F1ATPSYN: 2, 14
- CO2 fixation into oxaloacetate (anaplerotic): 2, 7
- NAD biosynthesis III (from nicotinamide): 2, 2
- flavin biosynthesis IV (mammalian): 2, 1
- L-methionine degradation I (to L-homocysteine): 2, 1
- 2'-deoxymugineic acid phytosiderophore biosynthesis: 2, 1
- S-adenosyl-L-methionine biosynthesis: 2, 1
- spermine biosynthesis: 2, 2
- aminopropylcadaverine biosynthesis: 2, 6
- spermidine biosynthesis III: 2, 2
- adenosine nucleotides degradation III: 2, 1
- L-lactaldehyde degradation (aerobic): 2, 8
- methylglyoxal degradation VII: 2, 8
- L-malate degradation II: 2, 3
- gentisate degradation II: 2, 3
- methylgallate degradation: 2, 3
- 2-aminoethylphosphonate degradation I: 2, 2
- L-threonine degradation IV: 2, 2
- triethylamine degradation: 2, 2
- sulfoacetaldehyde degradation IV: 2, 2
- acetate and ATP formation from acetyl-CoA II: 2, 1
- methoxylated aromatic compound degradation II: 2, 1
- methanogenesis from acetate: 2, 4
- acetate and ATP formation from acetyl-CoA I: 2, 4
- sulfoacetaldehyde degradation I: 2, 3
- pyruvate fermentation to acetate II: 2, 4
- sulfolactate degradation II: 2, 3
- polyhydroxybutanoate biosynthesis: 2, 5
- ketolysis: 2, 5
- L-glutamate biosynthesis II: 2, 5
- L-glutamate degradation X: 2, 5
- L-glutamine degradation I: 2, 4
- L-glutamate biosynthesis I: 2, 4
- L-arabinose degradation III: 2, 11
- D-galacturonate degradation II: 2, 10
- D-glucuronate degradation II: 2, 10
- D-xylose degradation III: 2, 12
- D-xylose degradation V: 2, 12
- teichuronic acid biosynthesis (B. subtilis 168): 2, 2
- spermidine biosynthesis II: 2, 3
- grixazone biosynthesis: 2, 3
- L-methionine biosynthesis IV: 2, 3
- cremeomycin biosynthesis: 2, 3
- PWY-6559-2: 2, 3
- L-asparagine biosynthesis I: 2, 2
- L-glutamate degradation IX (via 4-aminobutanoate): 2, 2
- glutathione biosynthesis: 2, 3
- ophthalmate biosynthesis: 2, 3
- arginomycin biosynthesis: 2, 1
- blasticidin S biosynthesis: 2, 1
- oxalate degradation VI: 2, 1
- dissimilatory sulfate reduction I (to hydrogen sufide)): 2, 2
- sulfite oxidation III: 2, 2
- selenate reduction: 2, 2
- putrescine biosynthesis III: 2, 1
- L-arginine degradation X (arginine monooxygenase pathway): 2, 1
- L-arginine degradation III (arginine decarboxylase/agmatinase pathway): 2, 2
- putrescine biosynthesis I: 2, 2
- vancomycin resistance II: 2, 2
- creatinine degradation II: 2, 2
- thiamine salvage I: 2, 2
- L-ascorbate degradation III: 2, 0
- seleno-amino acid detoxification and volatilization II: 2, 1
- (S)-reticuline biosynthesis I: 2, 2
- L-tryptophan degradation VIII (to tryptophol): 2, 2
- L-tyrosine degradation II: 2, 2
- indole-3-acetate biosynthesis II: 2, 2
- 4-hydroxyphenylpyruvate biosynthesis: 2, 2
- atromentin biosynthesis: 2, 2
- indole-3-acetate biosynthesis VI (bacteria): 2, 2
- pyruvate fermentation to lactate: 2, 2
- vancomycin resistance I: 2, 2
- 4-hydroxyphenylacetate degradation: 2, 8
- mannitol degradation I: 2, 2
- chitin degradation I (archaea): 2, 2
- D-mannose degradation I: 2, 1
- urea degradation I: 2, 1
- PWY3: 2, 2
- PWY-8120: 2, 2
- glycine biosynthesis I: 2, 1
- glycine betaine degradation II (mammalian): 2, 1
- acridone alkaloid biosynthesis: 2, 4
- 4-hydroxy-2(1H)-quinolone biosynthesis: 2, 4
- glycerol degradation II: 2, 1
- glycerol degradation V: 2, 4
- phosphatidylcholine resynthesis via glycerophosphocholine: 2, 1
- PRPP biosynthesis: 2, 1
- L-glucose degradation: 2, 3
- nitric oxide biosynthesis II (mammals): 2, 2
- canavanine biosynthesis: 2, 2
- guanine and guanosine salvage III: 2, 1
- 4-hydroxymandelate degradation: 2, 8
- 4-hydroxybenzoate biosynthesis IV (plants): 2, 8
- mevalonate degradation: 2, 0
- S-methyl-5'-thioadenosine degradation II: 2, 1
- aminopropanol phosphate biosynthesis II: 2, 2
- alginate degradation: 2, 1
- D-arabitol degradation: 2, 4
- xylitol degradation: 2, 2
- L-histidine degradation III: 2, 1
- tetrahydrofolate salvage from 5,10-methenyltetrahydrofolate: 2, 2
- trans, trans-farnesyl diphosphate biosynthesis: 2, 1
- stellatic acid biosynthesis: 2, 1
- L-tyrosine biosynthesis II: 2, 4
- L-tyrosine biosynthesis III: 2, 4
- 4-aminobenzoate biosynthesis: 2, 4
- L-carnitine biosynthesis: 2, 9
- 3-dehydroquinate biosynthesis I: 2, 4
- L-arginine degradation XII: 2, 2
- fructose degradation: 2, 3
- L-lysine degradation III: 2, 13
- dTDP-D-forosamine biosynthesis: 2, 4
- dTDP-3-acetamido-alpha-D-fucose biosynthesis: 2, 4
- dTDP-D-olivose, dTDP-D-oliose and dTDP-D-mycarose biosynthesis: 2, 4
- dTDP-L-olivose biosynthesis: 2, 4
- dTDP-L-mycarose biosynthesis: 2, 4
- dTDP-L-megosamine biosynthesis: 2, 4
- dTDP-D-beta-fucofuranose biosynthesis: 2, 4
- dTDP-3-acetamido-3,6-dideoxy-alpha-D-glucose biosynthesis: 2, 4
- dTDP-6-deoxy-alpha-D-allose biosynthesis: 2, 4
- dTDP-alpha-D-mycaminose biosynthesis: 2, 4
- dTDP-beta-L-4-epi-vancosamine biosynthesis: 2, 4
- dTDP-beta-L-digitoxose biosynthesis: 2, 4
- dTDP-D-ravidosamine and dTDP-4-acetyl-D-ravidosamine biosynthesis: 2, 4
- glycerol degradation III: 2, 5
- (4S)-carvone biosynthesis: 2, 1
- glycine betaine biosynthesis III (plants): 2, 9
- glycine betaine biosynthesis II (Gram-positive bacteria): 2, 9
- beta-alanine biosynthesis IV: 2, 9
- salicortin biosynthesis: 2, 2
- CMP-N-acetylneuraminate biosynthesis I (eukaryotes): 2, 1
- serotonin and melatonin biosynthesis: 2, 1
- biotin biosynthesis from 8-amino-7-oxononanoate II: 2, 2
- biotin biosynthesis from 8-amino-7-oxononanoate III: 2, 2
- 8-amino-7-oxononanoate biosynthesis III: 2, 3
- thiamine diphosphate biosynthesis III (Staphylococcus): 2, 1
- thiamine diphosphate biosynthesis IV (eukaryotes): 2, 1
- hydroxymethylpyrimidine salvage: 2, 1
- 6-hydroxymethyl-dihydropterin diphosphate biosynthesis V (Pyrococcus): 2, 1
- morphine biosynthesis: 2, 1
- L-selenocysteine biosynthesis II (archaea and eukaryotes): 2, 2
- 4-nitrotoluene degradation II: 2, 7
- 2-amino-3-carboxymuconate semialdehyde degradation to glutaryl-CoA: 2, 7
- 2-amino-3-carboxymuconate semialdehyde degradation to 2-hydroxypentadienoate: 2, 7
- 2-aminophenol degradation: 2, 7
- S-methyl-5-thio-alpha-D-ribose 1-phosphate degradation I: 2, 0
- ergosterol biosynthesis I: 2, 1
- 24-epi-campesterol, fucosterol, and clionasterol biosynthesis (diatoms): 2, 1
- CDP-archaeol biosynthesis: 2, 1
- Kdo transfer to lipid IVA I: 2, 1
- Kdo transfer to lipid IVA (Brucella): 2, 1
- Kdo transfer to lipid IVA (H. pylori): 2, 1
- Kdo transfer to lipid IVA (P. putida): 2, 1
- Kdo transfer to lipid IVA (P. gingivalis): 2, 1
- Kdo transfer to lipid IVA (generic): 2, 1
- proline to cytochrome bo oxidase electron transfer: 2, 7
- (5R)-carbapenem carboxylate biosynthesis: 2, 7
- diphenyl ethers degradation: 2, 1
- 4-toluenesulfonate degradation I: 2, 6
- 2-chloroacrylate degradation I: 2, 0
- formaldehyde oxidation III (mycothiol-dependent): 2, 2
- formaldehyde oxidation V (bacillithiol-dependent): 2, 2
- L-sorbose degradation: 2, 2
- D-sorbitol degradation II: 2, 2
- plastoquinol-9 biosynthesis II: 2, 1
- chlorophyll a degradation I: 2, 1
- chlorophyll a degradation II: 2, 1
- chlorophyll a degradation III: 2, 1
- vanillin and vanillate degradation I: 2, 8
- vanillin and vanillate degradation II: 2, 8
- protein S-nitrosylation and denitrosylation: 2, 1
- nonaprenyl diphosphate biosynthesis I: 2, 1
- uracil degradation III: 2, 3
- putrescine degradation II: 2, 2
- candicidin biosynthesis: 2, 2
- 2-oxobutanoate degradation II: 2, 1
- acyl carrier protein metabolism: 2, 2
- lipid A-core biosynthesis (Salmonella): 2, 1
- FD-NADH-OXIDO: 2, 2
- nitrate reduction VIIIb (dissimilatory): 2, 21
- protein O-mannosylation I (yeast): 2, 1
- protein O-mannosylation II (mammals, core M1 and core M2): 2, 1
- protein O-mannosylation III (mammals, core M3): 2, 1
- enterobacterial common antigen biosynthesis: 2, 2
- demethylmenaquinol-9 biosynthesis: 2, 1
- demethylmenaquinol-8 biosynthesis I: 2, 1
- demethylmenaquinol-6 biosynthesis I: 2, 1
- demethylmenaquinol-4 biosynthesis: 2, 1
- glycogen biosynthesis II (from UDP-D-Glucose): 2, 1
- glycolate and glyoxylate degradation III: 2, 3
- L-alanine biosynthesis III: 2, 3
- molybdopterin biosynthesis: 2, 3
- [2Fe-2S] iron-sulfur cluster biosynthesis: 2, 3
- bis(guanylyl molybdopterin) cofactor sulfurylation: 2, 3
- cytidylyl molybdenum cofactor sulfurylation: 2, 3
- pyruvate fermentation to acetoin III: 1, 6
- acetaldehyde biosynthesis II: 1, 6
- BACTERIOFERRITIN-PWY: 1, 1
- arsenite oxidation I (respiratory): 1, 1
- arsenite to oxygen electron transfer (via azurin): 1, 1
- dipyrromethane cofactor biosynthesis: 1, 1
- PWY2B4Q-9: 1, 14
- PWY-8421: 1, 14
- PWY-8422: 1, 14
- PWY-8423: 1, 14
- iron reduction and absorption: 1, 0
- L-glutamate biosynthesis IV: 1, 5
- L-glutamine degradation II: 1, 4
- guadinomine B biosynthesis: 1, 1
- adenine and adenosine salvage VI: 1, 0
- acetyl-CoA biosynthesis II (NADP-dependent pyruvate dehydrogenase): 1, 1
- D-malate degradation: 1, 1
- D-serine degradation: 1, 1
- L-glutamate degradation I: 1, 1
- ethene biosynthesis IV (engineered): 1, 1
- L-glutamate biosynthesis III: 1, 5
- 5-oxo-L-proline metabolism: 1, 2
- L-alanine degradation III: 1, 1
- L-alanine biosynthesis II: 1, 1
- trans-4-hydroxy-L-proline degradation II: 1, 10
- D-arabinose degradation III: 1, 10
- L-lyxonate degradation: 1, 10
- oxalate degradation IV: 1, 2
- UDP-alpha-D-glucuronate biosynthesis (from UDP-glucose): 1, 1
- UDP-beta-L-rhamnose biosynthesis: 1, 2
- glycine degradation (Stickland reaction): 1, 2
- acetyl-CoA biosynthesis III (from citrate): 1, 1
- glycine biosynthesis III: 1, 3
- L-alanine degradation I: 1, 3
- ansatrienin biosynthesis: 1, 3
- PWY-8072: 1, 3
- UDP-N-acetyl-D-galactosamine biosynthesis I: 1, 1
- UDP-2,3-diacetamido-2,3-dideoxy-alpha-D-mannuronate biosynthesis: 1, 1
- UDP-N-acetyl-alpha-D-galactosaminuronate biosynthesis: 1, 1
- PWY0-1601: 1, 5
- lupanine biosynthesis: 1, 5
- desferrioxamine E biosynthesis: 1, 5
- desferrioxamine B biosynthesis: 1, 5
- bisucaberin biosynthesis: 1, 5
- L-asparagine biosynthesis II: 1, 2
- L-asparagine degradation I: 1, 1
- PWY-8402: 1, 1
- beta-alanine biosynthesis III: 1, 1
- PWY-8419: 1, 2
- S-(6-hydroxy-4-methylhexan-4-yl)-L-cysteinylglycine biosynthesis: 1, 1
- roseoflavin biosynthesis: 1, 1
- L-arginine degradation VII (arginase 3 pathway): 1, 0
- canavanine degradation: 1, 0
- PWY4: 1, 0
- L-arginine degradation IV (arginine decarboxylase/agmatine deiminase pathway): 1, 1
- arginine dependent acid resistance: 1, 1
- putrescine biosynthesis II: 1, 1
- D-cycloserine biosynthesis: 1, 1
- N-3-oxalyl-L-2,3-diaminopropanoate biosynthesis: 1, 1
- PWY-8140: 1, 1
- betanidin degradation: 1, 1
- matairesinol biosynthesis: 1, 1
- sesamin biosynthesis: 1, 1
- justicidin B biosynthesis: 1, 1
- baicalein degradation (hydrogen peroxide detoxification): 1, 1
- xanthommatin biosynthesis: 1, 1
- formaldehyde oxidation IV (thiol-independent): 1, 7
- creatinine degradation I: 1, 1
- staphyloferrin A biosynthesis: 1, 1
- L-tryptophan degradation II (via pyruvate): 1, 1
- L-homophenylalanine biosynthesis: 1, 2
- PWY-8274: 1, 1
- 4-aminobutanoate degradation IV: 1, 8
- N-methylpyrrolidone degradation: 1, 8
- nicotine degradation II (pyrrolidine pathway): 1, 7
- jadomycin biosynthesis: 1, 3
- L-cysteine degradation II: 1, 2
- nitrate reduction V (assimilatory): 1, 1
- alkylnitronates degradation: 1, 1
- nitrate reduction II (assimilatory): 1, 3
- 3-oxoadipate degradation: 1, 5
- 4-methylcatechol degradation (ortho cleavage): 1, 5
- propanoyl CoA degradation I: 1, 1
- thiosulfate oxidation I (to tetrathionate): 1, 2
- GDP-D-rhamnose biosynthesis: 1, 1
- GDP-N-formyl-alpha-D-perosamine biosynthesis: 1, 1
- GDP-6-deoxy-D-talose biosynthesis: 1, 1
- GDP-D-perosamine biosynthesis: 1, 1
- GDP-L-colitose biosynthesis: 1, 1
- GDP-mycosamine biosynthesis: 1, 1
- PWY-8225: 1, 1
- homoglutathione biosynthesis: 1, 2
- ergothioneine biosynthesis I (bacteria): 1, 2
- L-cysteine biosynthesis VIII (Thermococcus kodakarensis): 1, 2
- PWY-8359: 1, 1
- pyrimidine nucleobases salvage I: 1, 1
- prenylated FMNH2 biosynthesis: 1, 1
- phosphatidylcholine biosynthesis I: 1, 1
- type IV lipoteichoic acid biosynthesis (S. pneumoniae): 1, 1
- cell-surface glycoconjugate-linked phosphocholine biosynthesis: 1, 1
- D-tagatose degradation: 1, 4
- cannabinoid biosynthesis: 1, 2
- AC-BUT-COATRANS: 1, 4
- aldoxime degradation: 1, 1
- ceramide de novo biosynthesis: 1, 1
- sphingolipid biosynthesis (plants): 1, 1
- sphingolipid biosynthesis (yeast): 1, 1
- 4-hydroxybenzoate biosynthesis II (bacteria): 1, 1
- phenolphthiocerol biosynthesis: 1, 1
- p-HBAD biosynthesis: 1, 1
- polybrominated phenols biosynthesis: 1, 1
- polybrominated dihydroxylated diphenyl ethers biosynthesis: 1, 1
- spongiadioxin C biosynthesis: 1, 1
- CMP-2-keto-3-deoxy-D-glycero-D-galacto-nononate biosynthesis: 1, 2
- L-citrulline degradation: 1, 2
- S-methyl-5'-thioadenosine degradation IV: 1, 1
- S-methyl-5'-thioadenosine degradation I: 1, 1
- UDP-beta-L-arabinose biosynthesis I (from UDP-alpha-D-xylose): 1, 1
- ribitol degradation: 1, 1
- succinoglycan biosynthesis: 1, 0
- Salmonella enterica serotype O:4 O antigen biosynthesis (group B1): 1, 0
- Salmonella enterica serotype O:8 O antigen biosynthesis: 1, 0
- Salmonella enterica serotype O:9 O antigen biosynthesis: 1, 0
- Salmonella enterica serotype O:3,10 O antigen biosynthesis: 1, 0
- Salmonella enterica serotype O:9,46 O antigen biosynthesis: 1, 0
- Salmonella enterica serotype O:2 O antigen biosynthesis: 1, 0
- Salmonella enterica serotype O:9,46,27 O antigen biosynthesis: 1, 0
- Porphyromonas gingivalis O-LPS antigen biosynthesis: 1, 0
- phthalate degradation (aerobic): 1, 0
- geranyl diphosphate biosynthesis: 1, 1
- (3S)-linalool biosynthesis: 1, 1
- linalool biosynthesis I: 1, 1
- ipsdienol biosynthesis: 1, 1
- viridicatumtoxin biosynthesis: 1, 1
- (3R)-linalool biosynthesis: 1, 1
- taurine biosynthesis I: 1, 1
- taurine degradation III: 1, 1
- vitamin B6 degradation: 1, 2
- bacilysin biosynthesis: 1, 2
- chloramphenicol biosynthesis: 1, 3
- salicylate biosynthesis I: 1, 1
- salicylate biosynthesis II: 1, 1
- 3-dimethylallyl-4-hydroxybenzoate biosynthesis: 1, 1
- D-gluconate degradation: 1, 1
- androgen biosynthesis: 1, 2
- 11-oxyandrogens biosynthesis: 1, 2
- shikimate degradation II: 1, 1
- glutathionylspermidine biosynthesis: 1, 3
- thiosulfate disproportionation IV (rhodanese): 1, 1
- sulfide oxidation IV (metazoa): 1, 1
- L-arginine degradation XI: 1, 0
- methyl phomopsenoate biosynthesis: 1, 1
- (S)-reticuline biosynthesis II: 1, 7
- ferrichrome A biosynthesis: 1, 0
- rutin degradation: 1, 1
- flavonoid biosynthesis: 1, 3
- xanthohumol biosynthesis: 1, 3
- chlorogenic acid biosynthesis I: 1, 3
- chlorogenic acid biosynthesis II: 1, 3
- phaselate biosynthesis: 1, 3
- ferulate degradation: 1, 3
- curcuminoid biosynthesis: 1, 3
- caffeoylglucarate biosynthesis: 1, 3
- umbelliferone biosynthesis: 1, 3
- naringenin biosynthesis (engineered): 1, 3
- coumarins biosynthesis (engineered): 1, 3
- hydroxycinnamate sugar acid ester biosynthesis: 1, 3
- Amaryllidacea alkaloids biosynthesis: 1, 3
- flavonoid di-C-glucosylation: 1, 3
- avenanthramide biosynthesis: 1, 3
- methylglyoxal degradation II: 1, 1
- DIBOA-glucoside biosynthesis: 1, 2
- D-xylose degradation VI: 1, 2
- L-arabinose degradation V: 1, 1
- phenylethylamine degradation II: 1, 8
- styrene degradation: 1, 8
- phenylethanol degradation: 1, 8
- phenylacetate degradation II (anaerobic): 1, 1
- penicillin G and penicillin V biosynthesis: 1, 1
- capsiconiate biosynthesis: 1, 2
- catechol degradation to 2-hydroxypentadienoate II: 1, 7
- protocatechuate degradation III (para-cleavage pathway): 1, 7
- 4-amino-3-hydroxybenzoate degradation: 1, 7
- 2,3-dihydroxybenzoate degradation: 1, 7
- phenylmercury acetate degradation: 1, 3
- D-galactose degradation II: 1, 0
- carbaryl degradation: 1, 8
- 5-hydroxymethylfurfural degradation: 1, 1
- furfural degradation: 1, 1
- gallate biosynthesis: 1, 1
- 8-amino-7-oxononanoate biosynthesis II: 1, 2
- indolmycin biosynthesis: 1, 0
- chondroitin sulfate degradation I (bacterial): 1, 1
- D-allose degradation: 1, 1
- L-rhamnose degradation III: 1, 1
- limonene degradation III (to perillate): 1, 1
- Kdo transfer to lipid IVA II: 1, 1
- Kdo transfer to lipid IVA (Vibrio cholerae serogroup O1 El Tor): 1, 1
- cyclohexanol degradation: 1, 8
- nylon-6 oligomer degradation: 1, 8
- adenosylcobinamide-GDP salvage from assorted adenosylcobamides: 1, 1
- fluoroacetate degradation: 1, 0
- butachlor degradation: 1, 0
- taurine degradation IV: 1, 1
- 4-aminobenzoate biosynthesis II: 1, 1
- toluene degradation to benzoyl-CoA (anaerobic): 1, 2
- GDP-D-glycero-alpha-D-manno-heptose biosynthesis: 1, 2
- dibenzothiophene desulfurization: 1, 2
- mannosylglycerate biosynthesis I: 1, 1
- urate conversion to allantoin I: 1, 1
- urate conversion to allantoin II: 1, 1
- urate conversion to allantoin III: 1, 1
- abscisic acid biosynthesis: 1, 1
- pyoverdine I biosynthesis: 1, 3
- rhizobactin 1021 biosynthesis: 1, 3
- ectoine degradation: 1, 3
- baumannoferrin biosynthesis: 1, 3
- sulfoacetaldehyde degradation II: 1, 4
- nonaprenyl diphosphate biosynthesis II: 1, 1
- fatty acid biosynthesis (plant mitochondria): 1, 4
- mupirocin biosynthesis: 1, 4
- bryostatin biosynthesis: 1, 4
- pederin biosynthesis: 1, 4
- PWY-8438: 1, 4
- L-glutamate biosynthesis V: 1, 1
- palmitoleate biosynthesis IV (fungi and animals): 1, 1
- acyl-CoA hydrolysis: 1, 1
- photosynthesis light reactions: 1, 1
- PYR-ACCOA-FROX: 1, 1
- acyl carrier protein activation: 1, 1
- petrobactin biosynthesis: 1, 1
- NADH to cytochrome bo oxidase electron transfer II: 1, 14
- menaquinol-4 biosynthesis II: 1, 14
- starch degradation IV: 1, 1
- queuosine biosynthesis: 1, 1
- queuosine biosynthesis III (queuosine salvage): 1, 1
- mRNA capping I: 1, 1
- L-cysteine biosynthesis II (tRNA-dependent): 1, 2
- lovastatin biosynthesis: 1, 1
- heparan sulfate biosynthesis: 1, 1
- PWY0-501-1: 1, 1
- lipoate biosynthesis and incorporation I: 1, 1
- lipoate biosynthesis and incorporation III (Bacillus): 1, 1
- lipoate biosynthesis and incorporation (yeast): 1, 1
- H. pylori 26695 O-antigen biosynthesis: 1, 1
- Escherichia coli serotype O:86 O antigen biosynthesis: 1, 1
- Escherichia coli serotype O:104 O antigen biosynthesis: 1, 1
- Escherichia coli serotype O:9a O antigen biosynthesis: 1, 1
- Escherichia coli serotype O:77/Salmonella enterica serotype O:6,14 O antigen biosynthesis: 1, 1
- Salmonella enterica serotype O:18 O antigen biosynthesis: 1, 1
- Salmonella enterica serotype O:6,7 O antigen biosynthesis: 1, 1
- Escherichia coli serotype O:15 O antigen biosynthesis: 1, 1
- Escherichia coli serotype O:7 O antigen biosynthesis: 1, 1
- Escherichia coli serotype O:8 O antigen biosynthesis: 1, 1
- Escherichia coli serotype O:55/Salmonella enterica serotype O:50 O antigen biosynthesis: 1, 1
- Escherichia coli serotype O:56 O antigen biosynthesis: 1, 1
- Escherichia coli serotype O:107 O antigen biosynthesis: 1, 1
- Escherichia coli serotype O:117 O antigen biosynthesis: 1, 1
- Escherichia coli serotype O:111/Salmonella enterica serotype O:35 O antigen biosynthesis: 1, 1
- Escherichia coli serotype O:128 O antigen biosynthesis: 1, 1
- Escherichia coli serotype O:157/Salmonella enterica serotype O:30 O antigen biosynthesis: 1, 1
- Escherichia coli serotype O:152 O antigen biosynthesis: 1, 1
- Salmonella enterica serotype O:13 O antigen biosynthesis: 1, 1
- Escherichia coli serotype O:127 O antigen biosynthesis: 1, 1
- Shigella boydii serotype 6 O antigen biosynthesis: 1, 1
- Escherichia coli serotype O:169 O antigen biosynthesis: 1, 1
- Escherichia coli serotype O:183/Shigella boydii serotype O:10 O antigen biosynthesis: 1, 1
- Escherichia coli serotype O:21/Salmonella enterica serotype O:38 O antigen biosynthesis: 1, 1
- Salmonella enterica serotype O:39 O antigen biosynthesis: 1, 1
- Escherichia coli serotype O:71/Salmonella enterica serotype O:28ac O antigen biosynthesis: 1, 1
- Escherichia coli serotype O:51/Salmonella enterica serotype O:57 O antigen biosynthesis: 1, 1
- Escherichia coli serotype O:177 O antigen biosynthesis: 1, 1
- Escherichia coli serotype O:9 O antigen biosynthesis: 1, 1
- Escherichia coli serotype O:2 O antigen biosynthesis: 1, 1
- Escherichia coli serotype O:50 O antigen biosynthesis: 1, 1
- Escherichia coli serotype O:149/Shigella boydii serotype O1 O antigen biosynthesis: 1, 1
- Escherichia coli serotype O:52 O antigen biosynthesis: 1, 1
- Escherichia coli serotype O:49 O antigen biosynthesis: 1, 1
- 2-O-alpha-mannosyl-D-glycerate degradation: 1, 2
- octaprenyl diphosphate biosynthesis: 1, 1
- pyruvate to cytochrome bo oxidase electron transfer: 1, 3
- malonate decarboxylase activation: 1, 1
- acetoin degradation: 1, 2
- all-trans-decaprenyl diphosphate biosynthesis: 1, 1
- L-malate degradation I: 1, 1
- nitrate reduction I (denitrification): 1, 7
- nitrate reduction III (dissimilatory): 1, 7
- nitrate reduction VIII (dissimilatory): 1, 7
- nitrate reduction VII (denitrification): 1, 7
- geranyl acetate biosynthesis: 1, 1
- volatile esters biosynthesis (during fruit ripening): 1, 1
- 4-toluenecarboxylate degradation: 1, 4
- L-carnitine degradation I: 1, 4
- L-homomethionine biosynthesis: 1, 1
- dimethylsulfoniopropanoate biosynthesis III (algae and phytoplankton): 1, 1
- cellulose biosynthesis: 1, 1
- pectin degradation I: 1, 1
- acetate formation from acetyl-CoA (succinate): 1, 1
- dimethyl sulfoxide degradation: 1, 11
- mycothiol biosynthesis: 1, 1
- 1D-myo-inositol hexakisphosphate biosynthesis III (Spirodela polyrrhiza): 1, 1
- 1D-myo-inositol hexakisphosphate biosynthesis IV (Dictyostelium): 1, 1
- phosphatidylinositol biosynthesis I (bacteria): 1, 1
- di-myo-inositol phosphate biosynthesis: 1, 1
- choline degradation III: 1, 2
- 5,6-dimethylbenzimidazole biosynthesis II (anaerobic): 1, 1
- PWY-8095: 1, 1
- PWY-8096: 1, 1
- PWY-8097: 1, 1
- sulfoquinovosyl diacylglycerides and sulfoquinovosyl glycerol degradation: 1, 1
- sulfoquinovose degradation III: 1, 1
- sulfoquinovose degradation V: 1, 1
- (1,4)-beta-D-xylan degradation: 1, 1
- trehalose biosynthesis V: 1, 1

Biomass reaction Bacterial Gram-negative biomass reaction: 34.9229 H2O + 0.00338811 TPP + 0.00338811 Riboflavin + 0.00729445 Fe2+ + 0.00729445 fe3 + 40.1655 ATP + 0.00338811 NAD + 0.249808 L-Glutamate + 0.249808 L-Glutamine + 0.00338811 GSH + 0.00338811 NADP + 0.00338811 CoA + 0.136423 UTP + 0.00338811 FAD + 0.00338811 Pyridoxal phosphate + 0.145888 L-Methionine + 0.00338811 S-Adenosyl-L-methionine + 0.204842 L-Serine + 0.487625 L-Alanine + 0.203372 GTP + 0.228824 L-Aspartate + 0.581552 Glycine + 0.325749 L-Lysine + 0.228824 L-Asparagine + 0.00729445 Sulfate + 0.280784 L-Arginine + 0.126318 CTP + 0.00338811 Putrescine + 0.0539585 L-Tryptophan + 0.175865 L-Phenylalanine + 0.130899 L-Tyrosine + 0.0869331 L-Cysteine + 0.00338811 Tetrahydrofolate + 0.00338811 10-Formyltetrahydrofolate + 0.00338811 5-Methyltetrahydrofolate + 0.240815 L-Threonine + 0.427671 L-Leucine + 0.0246833 dATP + 0.0899308 L-Histidine + 0.401691 L-Valine + 0.209839 L-Proline + 0.0254861 dGTP + 0.00338811 Spermidine + 0.0246833 TTP + 0.275788 L-Isoleucine + 0.0254861 dCTP + 0.00338811 Siroheme + 0.00338811 Calomide + 0.00729445 Cl- + 0.013799 Bactoprenyl diphosphate + 0.00338811 Heme + 0.00729445 Mn2+ + 0.00729445 Zn2+ + 0.00729445 Co2+ + 0.00338811 ACP + 0.00729445 Ca2+ + 0.00729445 Cu2+ + 0.00729445 K+ + 0.00338811 Menaquinone 8 + 0.00338811 2-Demethylmenaquinone 8 + 0.00729445 Mg + 0.0104044 Phosphatidylglycerol dioctadecanoyl + 0.0104044 phosphatidylethanolamine dioctadecanoyl + 0.0104044 Diisoheptadecanoylphosphatidylethanolamine + 0.0104044 Dianteisoheptadecanoylphosphatidylethanolamine + 0.0104044 Diisoheptadecanoylphosphatidylglycerol + 0.0104044 Dianteisoheptadecanoylphosphatidylglycerol + 0.0104044 Stearoylcardiolipin (B. subtilis) + 0.0104044 Isoheptadecanoylcardiolipin (B. subtilis) + 0.0104044 Anteisoheptadecanoylcardiolipin (B. subtilis) + 0.013799 core oligosaccharide lipid A + 0.013799 Peptidoglycan polymer (n subunits) => 0.731928 PPi + 39.9927 Phosphate + 40 H+ + 40 ADP + 0.00338811 Dimethylbenzimidazole + 0.00338811 Cobinamide + 0.00338811 apo-ACP + 0.013799 Peptidoglycan polymer (n-1 subunits) + Biomass